One subsystem of AGORA2 Arcobacter butzleri RM4018, a genome-scale metabolic model of Arcobacter butzleri RM4018, version 2.01: 18 reactions and 4 genes.

1. Hydrolysis of L-alanyl-L-aspartate, EC 3.4.11.23
   L-alanyl-L-aspartate + H2O <=> L-alanine + L-aspartate  (cytosol)
   Genes: g.1095.peg.2211 or g.1095.peg.1201 or g.1095.peg.1843 or g.1095.peg.532

2. Hydrolysis of L-alanyl-L-glutamine, EC 3.4.11.23
   L-alanyl-L-glutamine + H2O <=> L-alanine + L-glutamine  (cytosol)
   Genes: g.1095.peg.2211 or g.1095.peg.1201 or g.1095.peg.1843 or g.1095.peg.532

3. Hydrolysis of L-alanyl-L-glutamate, EC 3.4.11.23
   L-alanyl-L-glutamate + H2O <=> L-alanine + L-glutamate  (cytosol)
   Genes: g.1095.peg.2211 or g.1095.peg.1201 or g.1095.peg.1843 or g.1095.peg.532

4. Hydrolysis of L-alanylglycine, EC 3.4.11.23
   L-alanylglycine + H2O <=> L-alanine + Glycine  (cytosol)
   Genes: g.1095.peg.2211 or g.1095.peg.1201 or g.1095.peg.1843 or g.1095.peg.532

5. Hydrolysis of L-alanyl-L-histidine, EC 3.4.11.23
   L-alanyl-L-histidine + H2O <=> L-alanine + L-histidine  (cytosol)
   Genes: g.1095.peg.2211 or g.1095.peg.1201 or g.1095.peg.1843 or g.1095.peg.532

6. Hydrolysis of L-alanyl-L-leucine, EC 3.4.11.23
   L-alanyl-L-leucine + H2O <=> L-alanine + L-leucine  (cytosol)
   Genes: g.1095.peg.2211 or g.1095.peg.1201 or g.1095.peg.1843 or g.1095.peg.532

7. Hydrolysis of L-alanyl-L-threonine, EC 3.4.11.23
   L-alanyl-L-threonine + H2O <=> L-alanine + L-threonine  (cytosol)
   Genes: g.1095.peg.2211 or g.1095.peg.1201 or g.1095.peg.1843 or g.1095.peg.532

8. Hydrolysis of L-methionyl-L-alanine, EC 3.4.11.23
   H2O + L-methionyl-L-alanine <=> L-alanine + L-methionine  (cytosol)
   Genes: g.1095.peg.2211 or g.1095.peg.1201 or g.1095.peg.1843 or g.1095.peg.532

9. Hydrolysis of Glycyl-L-methionine, EC 3.4.11.23
   Glycyl-L-methionine + H2O <=> Glycine + L-methionine  (cytosol)
   Genes: g.1095.peg.2211 or g.1095.peg.1201 or g.1095.peg.1843 or g.1095.peg.532

10. Hydrolysis of Glycyl-L-asparagine, EC 3.4.11.23
   Glycyl-L-asparagine + H2O <=> L-asparagine + Glycine  (cytosol)
   Genes: g.1095.peg.2211 or g.1095.peg.1201 or g.1095.peg.1843 or g.1095.peg.532

11. Hydrolysis of Glycyl-L-aspartate, EC 3.4.11.23
   Glycyl-L-aspartate + H2O <=> L-aspartate + Glycine  (cytosol)
   Genes: g.1095.peg.2211 or g.1095.peg.1201 or g.1095.peg.1843 or g.1095.peg.532

12. Hydrolysis of Glycyl-L-glutamine, EC 3.4.11.23
   Glycyl-L-glutamine + H2O <=> L-glutamine + Glycine  (cytosol)
   Genes: g.1095.peg.2211 or g.1095.peg.1201 or g.1095.peg.1843 or g.1095.peg.532

13. Hydrolysis of Glycyl-L-glutamate, EC 3.4.11.23
   Glycyl-L-glutamate + H2O <=> L-glutamate + Glycine  (cytosol)
   Genes: g.1095.peg.2211 or g.1095.peg.1201 or g.1095.peg.1843 or g.1095.peg.532

14. Hydrolysis of Glycylleucine, EC 3.4.11.2
   Glycylleucine + H2O <=> Glycine + L-leucine  (cytosol)
   Genes: g.1095.peg.2211 or g.1095.peg.1201 or g.1095.peg.1843 or g.1095.peg.532

15. Hydrolysis of Glycylphenylalanine, EC 3.4.11.2
   Glycylphenylalanine + H2O <=> Glycine + L-phenylalanine  (cytosol)
   Genes: g.1095.peg.2211 or g.1095.peg.1201 or g.1095.peg.1843 or g.1095.peg.532

16. Hydrolysis of Prolylglycine, EC 3.4.13.18
   Glycylproline + H2O <=> Glycine + L-proline  (cytosol)
   Genes: g.1095.peg.2211 or g.1095.peg.1201 or g.1095.peg.1843 or g.1095.peg.532

17. Hydrolysis of Glycyl-L-tyrosine, EC 3.4.11.23
   Glycyl-L-tyrosine + H2O <=> Glycine + L-tyrosine  (cytosol)
   Genes: g.1095.peg.2211 or g.1095.peg.1201 or g.1095.peg.1843 or g.1095.peg.532

18. Gly-Cys aminopeptidase
   Gly-Cys + H2O => L-cysteine + Glycine  (cytosol)
   Genes: g.1095.peg.2211 or g.1095.peg.1201 or g.1095.peg.1843 or g.1095.peg.532

Genes: g.1095.peg.2211, g.1095.peg.1201, g.1095.peg.1843, g.1095.peg.532

Subsystem: Peptide metabolism